One subsystem of AGORA2 Enterococcus faecalis DAPTO 516, a genome-scale metabolic model of Enterococcus faecalis DAPTO 516, version 2.01: 3 reactions and 4 genes.

1. acetolactate decarboxylase, EC 4.1.1.5
   (S)-2-Acetolactate + H+ => (R)-Acetoin + CO2  (cytosol)
   Genes: WP_002369572.1 or HMPREF9493_RS07915
   MetaNetX MNXR79588

2. acetoin dehydrogenase complex, EC 2.3.1.190
   (R)-Acetoin + CoA + NAD+ <=> Acetaldehyde + Acetyl-CoA + H+ + NADH  (cytosol)
   MetaNetX MNXR9077

3. Butyrate kinase, reversible, EC 2.7.2.7
   ATP + Butyrate <=> ADP + Butanoyl phosphate  (cytosol)
   Genes: HMPREF9493_RS10105 or WP_002369343.1
   MetaNetX MNXR6040

Genes: WP_002369572.1, HMPREF9493_RS07915, HMPREF9493_RS10105, WP_002369343.1

Subsystem: Butanoate metabolism